KBase model GCF_000236665.1: Pentose phosphate pathway
Organism: Azospira oryzae PS
5 reactions and 5 genes.
The model file names no subsystems; reactions are grouped by the subsystem or pathway that their identifiers have in BiGG, VMH, KEGG or MetaCyc, so a group may be only a fragment of its pathway.

reaction | equation | compartment | EC | gene rule | PMID
rxn00777_c0: D-ribose-5-phosphate aldose-ketose-isomerase | ribose-5-phosphate ⇌ D-Ribulose5-phosphate | cytosol | 5.3.1.6 | DSUI_RS07670 | -
rxn01116_c0: D-Ribulose-5-phosphate 3-epimerase | D-Ribulose5-phosphate ⇌ D-Xylulose5-phosphate | cytosol | 5.1.3.1 | DSUI_RS01055 | -
rxn01187_c0: D-Xylulose 5-phosphate D-glyceraldehyde-3-phosphate-lyase (adding phosphate; acetyl-phosphate-forming) | Phosphate + D-Xylulose5-phosphate → H2O + Glyceraldehyde3-phosphate + Acetylphosphate | cytosol | 4.1.2.22, 4.1.2.9 | DSUI_RS02035 | -
rxn01200_c0: Sedoheptulose-7-phosphate:D-glyceraldehyde-3-phosphate glycolaldehyde transferase | Glyceraldehyde3-phosphate + Sedoheptulose7-phosphate ⇌ ribose-5-phosphate + D-Xylulose5-phosphate | cytosol | 2.2.1.1 | DSUI_RS07605 | -
rxn00770_c0: ATP:D-ribose-5-phosphate diphosphotransferase | ATP + ribose-5-phosphate ⇌ AMP + H+ + PRPP | cytosol | 2.7.6.1 | DSUI_RS05005 | -

Genes: DSUI_RS07670, DSUI_RS01055, DSUI_RS05005, DSUI_RS02035, DSUI_RS07605